AGORA2 Escherichia coli MP021552 11: Transport, periplasmatic (part 3 of 6)
Organism: Escherichia coli MP021552 11
1166 reactions.

- cytosine [periplasm] + H+ [periplasm] -> cytosine [cytosol] + H+ [cytosol]. cytosine transport in via proton symport, periplasmatic, no gene assigned.
- crotonobetaine [extracellular space] <-> crotonobetaine [periplasm]. crotonobetaine diffusion extracellular to periplasm, no gene assigned.
- crotonobetaine [cytosol] -> crotonobetaine [periplasm]. Crotonobetaine transport, periplasmatic, no gene assigned.
- Cu2+ [extracellular space] <-> Cu2+ [periplasm]. Cu2+ diffusion extracellular to periplasm, no gene assigned.
- ATP [cytosol] + Cu2+ [periplasm] + H2O [cytosol] -> ADP [cytosol] + Cu2+ [cytosol] + H+ [cytosol] + phosphate [cytosol]. Copper transport via ABC system, periplasmatic, no gene assigned.
- ATP [cytosol] + Cu2+ [cytosol] + H2O [cytosol] -> ADP [cytosol] + Cu2+ [periplasm] + H+ [cytosol] + phosphate [cytosol]. Copper export via ATPase, periplasmatic, no gene assigned.
- cerivastatin-M1-glucuronide [extracellular space] <-> cerivastatin-M1-glucuronide [periplasm]. cerivastatin-M1-glucuronide diffusion extracellular to periplasm, no gene assigned.
- cerivastatin-M1-glucuronide [periplasm] + H+ [periplasm] -> cerivastatin-M1-glucuronide [cytosol] + H+ [cytosol]. Glucuronate transport in via proton symport cerivastatin-M1-glucuronide, periplasmatic, no gene assigned.
- cerivastatin-M23-glucuronide [extracellular space] <-> cerivastatin-M23-glucuronide [periplasm]. cerivastatin-M23-glucuronide diffusion extracellular to periplasm, no gene assigned.
- cerivastatin-M23-glucuronide [periplasm] + H+ [periplasm] -> cerivastatin-M23-glucuronide [cytosol] + H+ [cytosol]. Glucuronate transport in via proton symport cerivastatin-M23-glucuronide, periplasmatic, no gene assigned.
- Cyanate [extracellular space] <-> Cyanate [periplasm]. Cyanate diffusion extracellular to periplasm, no gene assigned.
- Cyanate [periplasm] + H+ [periplasm] -> Cyanate [cytosol] + H+ [cytosol]. Cyanate transport via proton symport, periplasmatic, no gene assigned.
- Cytidine [extracellular space] <-> Cytidine [periplasm]. Cytidine diffusion extracellular to periplasm, no gene assigned.
- Cytidine [periplasm] + H+ [periplasm] -> Cytidine [cytosol] + H+ [cytosol]. cytidine transport in via proton symport, periplasmatic, no gene assigned.
- Cytidine [periplasm] + Sodium [periplasm] -> Cytidine [cytosol] + Sodium [cytosol]. Cytidine Transport in via Sodium Symport, periplasmatic, no gene assigned.
- Clonazepam [extracellular space] <-> Clonazepam [periplasm]. Clonazepam diffusion extracellular to periplasm, no gene assigned.
- Deaminated Amiodarone Glucuronide (M14) [extracellular space] <-> Deaminated Amiodarone Glucuronide (M14) [periplasm]. Deaminated Amiodarone Glucuronide (M14) diffusion extracellular to periplasm, no gene assigned.
- Deaminated Amiodarone Glucuronide (M14) [periplasm] + H+ [periplasm] -> Deaminated Amiodarone Glucuronide (M14) [cytosol] + H+ [cytosol]. Glucuronate transport in via proton symport Deaminated Amiodarone Glucuronide (M14), periplasmatic, no gene assigned.
- Deaminated Amiodarone (M5) [cytosol] -> Deaminated Amiodarone (M5) [periplasm]. beta-glucuronidase reaction product export Deaminated Amiodarone (M5), periplasmatic, no gene assigned.
- Deaminated Amiodarone (M5) [extracellular space] <-> Deaminated Amiodarone (M5) [periplasm]. Deaminated Amiodarone (M5) diffusion extracellular to periplasm, no gene assigned.
- 2-deoxyadenosine [extracellular space] <-> 2-deoxyadenosine [periplasm]. 2-deoxyadenosine diffusion extracellular to periplasm, no gene assigned.
- 2-deoxyadenosine [periplasm] + H+ [periplasm] <-> 2-deoxyadenosine [cytosol] + H+ [cytosol]. deoxyadenosine transport in via proton symport reversible, periplasmatic, no gene assigned.
- Diclofenac Acyl Glucuronide [extracellular space] <-> Diclofenac Acyl Glucuronide [periplasm]. Diclofenac Acyl Glucuronide diffusion extracellular to periplasm, no gene assigned.
- Diclofenac Acyl Glucuronide [periplasm] + H+ [periplasm] -> Diclofenac Acyl Glucuronide [cytosol] + H+ [cytosol]. Glucuronate transport in via proton symport Diclofenac Acyl Glucuronide, periplasmatic, no gene assigned.
- Diclofenac [cytosol] -> Diclofenac [periplasm]. beta-glucuronidase reaction product export Diclofenac, periplasmatic, no gene assigned.
- Diclofenac [extracellular space] <-> Diclofenac [periplasm]. Diclofenac diffusion extracellular to periplasm, no gene assigned.
- deoxycholic acid [extracellular space] <-> deoxycholic acid [periplasm]. deoxycholic acid diffusion extracellular to periplasm, no gene assigned.
- Deoxycytidine [extracellular space] <-> Deoxycytidine [periplasm]. Deoxycytidine diffusion extracellular to periplasm, no gene assigned.
- Deoxycytidine [periplasm] + H+ [periplasm] <-> Deoxycytidine [cytosol] + H+ [cytosol]. deoxycytidine transport in via proton symport reversible, periplasmatic, no gene assigned.
- Di-N-Desethylamiodarone Glucuronide Conjugate (DDEA_Glc) [extracellular space] <-> Di-N-Desethylamiodarone Glucuronide Conjugate (DDEA_Glc) [periplasm]. Di-N-Desethylamiodarone Glucuronide Conjugate (DDEA_Glc)  diffusion extracellular to periplasm, no gene assigned.
- Di-N-Desethylamiodarone Glucuronide Conjugate (DDEA_Glc) [periplasm] + H+ [periplasm] -> Di-N-Desethylamiodarone Glucuronide Conjugate (DDEA_Glc) [cytosol] + H+ [cytosol]. Glucuronate transport in via proton symport Di-N-Desethylamiodarone Glucuronide Conjugate (DDEA_Glc), periplasmatic, no gene assigned.
- Di-N-Desethylamiodarone (DDEA) [cytosol] -> Di-N-Desethylamiodarone (DDEA) [periplasm]. beta-glucuronidase reaction product export Di-N-Desethylamiodarone (DDEA), periplasmatic, no gene assigned.
- Di-N-Desethylamiodarone (DDEA) [extracellular space] <-> Di-N-Desethylamiodarone (DDEA) [periplasm]. Di-N-Desethylamiodarone (DDEA)  diffusion extracellular to periplasm, no gene assigned.
- Desmethylastemozole Glucuronide [extracellular space] <-> Desmethylastemozole Glucuronide [periplasm]. Desmethylastemozole Glucuronide diffusion extracellular to periplasm, no gene assigned.
- Desmethylastemozole Glucuronide [periplasm] + H+ [periplasm] -> Desmethylastemozole Glucuronide [cytosol] + H+ [cytosol]. Glucuronate transport in via proton symport Desmethylastemozole Glucuronide, periplasmatic, no gene assigned.
- Desmethylastemizole [cytosol] -> Desmethylastemizole [periplasm]. beta-glucuronidase reaction product export Desmethylastemizole, periplasmatic, no gene assigned.
- Desmethylastemizole [extracellular space] <-> Desmethylastemizole [periplasm]. Desmethylastemizole diffusion extracellular to periplasm, no gene assigned.
- Gemcitabine [extracellular space] <-> Gemcitabine [periplasm]. Gemcitabine diffusion extracellular to periplasm, no gene assigned.
- Gemcitabine + H2O + H+ -> 2,2-Difluorodeoxyuridine + Ammonium in the periplasm. Cytidine Deaminase (Gemcitabine), periplasmatic, no gene assigned.
- 2,2-Difluorodeoxyuridine [extracellular space] <-> 2,2-Difluorodeoxyuridine [periplasm]. 2,2-Difluorodeoxyuridine diffusion extracellular to periplasm, no gene assigned.
- glycochenodeoxycholate [extracellular space] <-> glycochenodeoxycholate [periplasm]. glycochenodeoxycholate diffusion extracellular to periplasm, no gene assigned.
- Deoxyguanosine [extracellular space] <-> Deoxyguanosine [periplasm]. Deoxyguanosine diffusion extracellular to periplasm, no gene assigned.
- Deoxyguanosine [periplasm] + H+ [periplasm] -> Deoxyguanosine [cytosol] + H+ [cytosol]. deoxyguanosine transport in via proton symport, periplasmatic, no gene assigned.
- 5,6-Dihydro-5-fluorouracil [extracellular space] <-> 5,6-Dihydro-5-fluorouracil [periplasm]. 5,6-Dihydro-5-fluorouracil diffusion extracellular to periplasm, no gene assigned.
- 5,6-Dihydro-5-fluorouracil [periplasm] <-> 5,6-Dihydro-5-fluorouracil [cytosol]. 5,6-Dihydro 5-Fluoro Uracil Transport via Faciliated Diffusion, periplasmatic, no gene assigned.
- 2,3-dihydroxicinnamic acid [extracellular space] <-> 2,3-dihydroxicinnamic acid [periplasm]. 2,3-dihydroxicinnamic acid diffusion extracellular to periplasm, no gene assigned.
- 2,3-dihydroxicinnamic acid [periplasm] + H+ [periplasm] <-> 2,3-dihydroxicinnamic acid [cytosol] + H+ [cytosol]. 2,3-dihydroxicinnamic acid transport in via proton symport reversible, periplasmatic, no gene assigned.
- 3-(2,3-Dihydroxyphenyl)propanoate [extracellular space] <-> 3-(2,3-Dihydroxyphenyl)propanoate [periplasm]. 3-(2,3-Dihydroxyphenyl)propanoate diffusion extracellular to periplasm, no gene assigned.
- 3-(2,3-Dihydroxyphenyl)propanoate [periplasm] + H+ [periplasm] <-> 3-(2,3-Dihydroxyphenyl)propanoate [cytosol] + H+ [cytosol]. 3-(2,3-Dihydroxyphenyl)propanoate transport in via proton symport reversible, periplasmatic, no gene assigned.
- Digoxin 16-Glucuronide [extracellular space] <-> Digoxin 16-Glucuronide [periplasm]. Digoxin 16-Glucuronide diffusion extracellular to periplasm, no gene assigned.
- Digoxin 16-Glucuronide [periplasm] + H+ [periplasm] -> Digoxin 16-Glucuronide [cytosol] + H+ [cytosol]. Glucuronate transport in via proton symport Digoxin 16-Glucuronide, periplasmatic, no gene assigned.
- Digoxin [cytosol] -> Digoxin [periplasm]. beta-glucuronidase reaction product export Digoxin, periplasmatic, no gene assigned.
- Digoxin [extracellular space] <-> Digoxin [periplasm]. Digoxin diffusion extracellular to periplasm, no gene assigned.
- Deoxyinosine [extracellular space] <-> Deoxyinosine [periplasm]. Deoxyinosine diffusion extracellular to periplasm, no gene assigned.
- Deoxyinosine [periplasm] + H+ [periplasm] -> Deoxyinosine [cytosol] + H+ [cytosol]. deoxyinosine transport in via proton symport, periplasmatic, no gene assigned.
- Deleobuvir Glucuronide [extracellular space] <-> Deleobuvir Glucuronide [periplasm]. Deleobuvir Glucuronide diffusion extracellular to periplasm, no gene assigned.
- Deleobuvir Glucuronide [periplasm] + H+ [periplasm] -> Deleobuvir Glucuronide [cytosol] + H+ [cytosol]. Glucuronate transport in via proton symport Deleobuvir Glucuronide, periplasmatic, no gene assigned.
- Deleobuvir [cytosol] -> Deleobuvir [periplasm]. beta-glucuronidase reaction product export Deleobuvir, periplasmatic, no gene assigned.
- Deleobuvir [extracellular space] <-> Deleobuvir [periplasm]. Deleobuvir diffusion extracellular to periplasm, no gene assigned.
- Dimethylamine [extracellular space] <-> Dimethylamine [periplasm]. Dimethylamine diffusion extracellular to periplasm, no gene assigned.
- Dimethylamine [periplasm] + H+ [periplasm] <-> Dimethylamine [cytosol] + H+ [cytosol]. Dimethylamine transport via proton symport, reversible, periplasmatic, no gene assigned.
- Dimethyl sulfoxide [extracellular space] <-> Dimethyl sulfoxide [periplasm]. Dimethyl sulfoxide diffusion extracellular to periplasm, no gene assigned.
- Dimethyl sulfide [extracellular space] <-> Dimethyl sulfide [periplasm]. Dimethyl sulfide diffusion extracellular to periplasm, no gene assigned.
- 5-O-Desmethyl Donepezil [cytosol] -> 5-O-Desmethyl Donepezil [periplasm]. beta-glucuronidase reaction product export 5-O-Desmethyl Donepezil, periplasmatic, no gene assigned.
- 5-O-Desmethyl Donepezil [extracellular space] <-> 5-O-Desmethyl Donepezil [periplasm]. 5-O-Desmethyl Donepezil diffusion extracellular to periplasm, no gene assigned.
- 6-O-Desmethyldonepezil [cytosol] -> 6-O-Desmethyldonepezil [periplasm]. beta-glucuronidase reaction product export 6-O-Desmethyldonepezil, periplasmatic, no gene assigned.
- 6-O-Desmethyldonepezil [extracellular space] <-> 6-O-Desmethyldonepezil [periplasm]. 6-O-Desmethyldonepezil diffusion extracellular to periplasm, no gene assigned.
- Donepezil Metabolite M11 [extracellular space] <-> Donepezil Metabolite M11 [periplasm]. Donepezil Metabolite M11 diffusion extracellular to periplasm, no gene assigned.
- Donepezil Metabolite M11 [periplasm] + H+ [periplasm] -> Donepezil Metabolite M11 [cytosol] + H+ [cytosol]. Glucuronate transport in via proton symport Donepezil Metabolite M11, periplasmatic, no gene assigned.
- Donepezil Metabolite M12 [extracellular space] <-> Donepezil Metabolite M12 [periplasm]. Donepezil Metabolite M12 diffusion extracellular to periplasm, no gene assigned.
- Donepezil Metabolite M12 [periplasm] + H+ [periplasm] -> Donepezil Metabolite M12 [cytosol] + H+ [cytosol]. Glucuronate transport in via proton symport Donepezil Metabolite M12, periplasmatic, no gene assigned.
- Donepezil Metabolite M13 [extracellular space] <-> Donepezil Metabolite M13 [periplasm]. Donepezil Metabolite M13 diffusion extracellular to periplasm, no gene assigned.
- Donepezil Metabolite M13 [periplasm] + H+ [periplasm] -> Donepezil Metabolite M13 [cytosol] + H+ [cytosol]. Glucuronate transport in via proton symport Donepezil Metabolite M13, periplasmatic, no gene assigned.
- Donepezil Metabolite M14 [extracellular space] <-> Donepezil Metabolite M14 [periplasm]. Donepezil Metabolite M14 diffusion extracellular to periplasm, no gene assigned.
- Donepezil Metabolite M14 [periplasm] + H+ [periplasm] -> Donepezil Metabolite M14 [cytosol] + H+ [cytosol]. Glucuronate transport in via proton symport Donepezil Metabolite M14, periplasmatic, no gene assigned.
- Donepezil Metabolite M9 [cytosol] -> Donepezil Metabolite M9 [periplasm]. beta-glucuronidase reaction product export Donepezil Metabolite M9, periplasmatic, no gene assigned.
- Donepezil Metabolite M9 [extracellular space] <-> Donepezil Metabolite M9 [periplasm]. Donepezil Metabolite M9 diffusion extracellular to periplasm, no gene assigned.
- Etravarine Dihydroxylated Glucuronide [extracellular space] <-> Etravarine Dihydroxylated Glucuronide [periplasm]. Etravarine Dihydroxylated Glucuronide diffusion extracellular to periplasm, no gene assigned.
- Etravarine Dihydroxylated Glucuronide [periplasm] + H+ [periplasm] -> Etravarine Dihydroxylated Glucuronide [cytosol] + H+ [cytosol]. Glucuronate transport in via proton symport Etravarine Dihydroxylated Glucuronide, periplasmatic, no gene assigned.
- Etravarine Dihydroxylated (M4, M5, M6) [cytosol] -> Etravarine Dihydroxylated (M4, M5, M6) [periplasm]. beta-glucuronidase reaction product export Etravarine Dihydroxylated (M4  M5  M6), periplasmatic, no gene assigned.
- Etravarine Dihydroxylated (M4, M5, M6) [extracellular space] <-> Etravarine Dihydroxylated (M4, M5, M6) [periplasm]. Etravarine Dihydroxylated (M4, M5, M6) diffusion extracellular to periplasm, no gene assigned.
- Dihydroxyvoriconazole Glucuronide [extracellular space] <-> Dihydroxyvoriconazole Glucuronide [periplasm]. Dihydroxyvoriconazole Glucuronide diffusion extracellular to periplasm, no gene assigned.
- Dihydroxyvoriconazole Glucuronide [periplasm] + H+ [periplasm] -> Dihydroxyvoriconazole Glucuronide [cytosol] + H+ [cytosol]. Glucuronate transport in via proton symport Dihydroxyvoriconazole Glucuronide, periplasmatic, no gene assigned.
- Dihydroxyvoriconazole [cytosol] -> Dihydroxyvoriconazole [periplasm]. beta-glucuronidase reaction product export Dihydroxyvoriconazole, periplasmatic, no gene assigned.
- Dihydroxyvoriconazole [extracellular space] <-> Dihydroxyvoriconazole [periplasm]. Dihydroxyvoriconazole diffusion extracellular to periplasm, no gene assigned.
- 2-deoxy-D-ribose [extracellular space] <-> 2-deoxy-D-ribose [periplasm]. 2-deoxy-D-ribose diffusion extracellular to periplasm, no gene assigned.
- ATP [cytosol] + 2-deoxy-D-ribose [periplasm] + H2O [cytosol] -> ADP [cytosol] + 2-deoxy-D-ribose [cytosol] + H+ [cytosol] + phosphate [cytosol]. Deoxyribose transport via ABC system, periplasmatic, no gene assigned.
- Deoxyuridine [extracellular space] <-> Deoxyuridine [periplasm]. Deoxyuridine diffusion extracellular to periplasm, no gene assigned.
- Deoxyuridine [periplasm] + H+ [periplasm] -> Deoxyuridine [cytosol] + H+ [cytosol]. deoxyuridine transport in via proton symport, periplasmatic, no gene assigned.
- Dextrorphan O-Glucuronide [extracellular space] <-> Dextrorphan O-Glucuronide [periplasm]. Dextrorphan O-Glucuronide diffusion extracellular to periplasm, no gene assigned.
- Dextrorphan O-Glucuronide [periplasm] + H+ [periplasm] -> Dextrorphan O-Glucuronide [cytosol] + H+ [cytosol]. Glucuronate transport in via proton symport Dextrorphan O-Glucuronide, periplasmatic, no gene assigned.
- Dextrorphan [cytosol] -> Dextrorphan [periplasm]. beta-glucuronidase reaction product export Dextrorphan, periplasmatic, no gene assigned.
- Dextrorphan [extracellular space] <-> Dextrorphan [periplasm]. Dextrorphan diffusion extracellular to periplasm, no gene assigned.
- Efavirenz Glucuronide [extracellular space] <-> Efavirenz Glucuronide [periplasm]. Efavirenz Glucuronide diffusion extracellular to periplasm, no gene assigned.
- Efavirenz Glucuronide [periplasm] + H+ [periplasm] -> Efavirenz Glucuronide [cytosol] + H+ [cytosol]. Glucuronate transport in via proton symport Efavirenz Glucuronide, periplasmatic, no gene assigned.
- Efavirenz [cytosol] -> Efavirenz [periplasm]. beta-glucuronidase reaction product export Efavirenz, periplasmatic, no gene assigned.
- Efavirenz [extracellular space] <-> Efavirenz [periplasm]. Efavirenz diffusion extracellular to periplasm, no gene assigned.
- Eltrombopag Glucuronide (M2) [extracellular space] <-> Eltrombopag Glucuronide (M2) [periplasm]. Eltrombopag Glucuronide (M2) diffusion extracellular to periplasm, no gene assigned.
- Eltrombopag Glucuronide (M2) [periplasm] + H+ [periplasm] -> Eltrombopag Glucuronide (M2) [cytosol] + H+ [cytosol]. Glucuronate transport in via proton symport Eltrombopag Glucuronide (M2), periplasmatic, no gene assigned.
- Eltrombopag M3 (Glucuronide Conjugate) [extracellular space] <-> Eltrombopag M3 (Glucuronide Conjugate) [periplasm]. Eltrombopag M3 (Glucuronide Conjugate) diffusion extracellular to periplasm, no gene assigned.
- Eltrombopag M3 (Glucuronide Conjugate) [periplasm] + H+ [periplasm] -> Eltrombopag M3 (Glucuronide Conjugate) [cytosol] + H+ [cytosol]. Glucuronate transport in via proton symport Eltrombopag M3 (Glucuronide Conjugate), periplasmatic, no gene assigned.
- Eltrombopag M4 (Glucuronide Conjugate) [extracellular space] <-> Eltrombopag M4 (Glucuronide Conjugate) [periplasm]. Eltrombopag M4 (Glucuronide Conjugate) diffusion extracellular to periplasm, no gene assigned.
- Eltrombopag M4 (Glucuronide Conjugate) [periplasm] + H+ [periplasm] -> Eltrombopag M4 (Glucuronide Conjugate) [cytosol] + H+ [cytosol]. Glucuronate transport in via proton symport Eltrombopag M4 (Glucuronide Conjugate), periplasmatic, no gene assigned.
- Eltrombopag [cytosol] -> Eltrombopag [periplasm]. beta-glucuronidase reaction product export Eltrombopag, periplasmatic, no gene assigned.
- Eltrombopag [extracellular space] <-> Eltrombopag [periplasm]. Eltrombopag diffusion extracellular to periplasm, no gene assigned.
- 17beta-estradiol 3-glucosiduronic acid [extracellular space] <-> 17beta-estradiol 3-glucosiduronic acid [periplasm]. 17beta-estradiol 3-glucosiduronic acid diffusion extracellular to periplasm, no gene assigned.
- 17beta-estradiol 3-glucosiduronic acid [periplasm] + H+ [periplasm] -> 17beta-estradiol 3-glucosiduronic acid [cytosol] + H+ [cytosol]. Glucuronate transport in via proton symport estradiol-17-glucuronide, periplasmatic, no gene assigned.
- Estradiol c [cytosol] -> Estradiol c [periplasm]. beta-glucuronidase reaction product export estradiol, periplasmatic, no gene assigned.
- Estradiol c [extracellular space] <-> Estradiol c [periplasm]. estradiol diffusion extracellular to periplasm, no gene assigned.
- 16-Glucuronide-estriol [extracellular space] <-> 16-Glucuronide-estriol [periplasm]. 16-Glucuronide-estriol diffusion extracellular to periplasm, no gene assigned.
- 16-Glucuronide-estriol [periplasm] + H+ [periplasm] -> 16-Glucuronide-estriol [cytosol] + H+ [cytosol]. Glucuronate transport in via proton symport estriol-16-glucuronide, periplasmatic, no gene assigned.
- Estriol c [cytosol] -> Estriol c [periplasm]. beta-glucuronidase reaction product export estriol, periplasmatic, no gene assigned.
- Estriol c [extracellular space] <-> Estriol c [periplasm]. estriol diffusion extracellular to periplasm, no gene assigned.
- estrone 3-glucosiduronic acid [extracellular space] <-> estrone 3-glucosiduronic acid [periplasm]. estrone 3-glucosiduronic acid diffusion extracellular to periplasm, no gene assigned.
- estrone 3-glucosiduronic acid [periplasm] + H+ [periplasm] -> estrone 3-glucosiduronic acid [cytosol] + H+ [cytosol]. Glucuronate transport in via proton symport Estrone-3-glucuronide, periplasmatic, no gene assigned.
- Estrone cytosol [extracellular space] <-> Estrone cytosol [periplasm]. estrone diffusion extracellular to periplasm, no gene assigned.
- Estrone cytosol [cytosol] -> Estrone cytosol [periplasm]. beta-glucuronidase reaction product export estrone, periplasmatic, no gene assigned.
- Ethanolamine [extracellular space] <-> Ethanolamine [periplasm]. etha[c] diffusion extracellular to periplasm, no gene assigned.
- Ethanolamine [periplasm] + H+ [periplasm] -> Ethanolamine [cytosol] + H+ [cytosol]. Ethanolamine transport in via proton symport, periplasmatic, no gene assigned.
- ethanesulfonate [extracellular space] <-> ethanesulfonate [periplasm]. ethanesulfonate diffusion extracellular to periplasm, no gene assigned.
- ATP [cytosol] + ethanesulfonate [periplasm] + H2O [cytosol] -> ADP [cytosol] + ethanesulfonate [cytosol] + H+ [cytosol] + phosphate [cytosol]. ethanesulfonate transport via ABC system, periplasmatic, no gene assigned.
- Ethanol [extracellular space] <-> Ethanol [periplasm]. ethanol diffusion extracellular to periplasm, no gene assigned.
- Ethanol [periplasm] + H+ [periplasm] <-> Ethanol [cytosol] + H+ [cytosol]. ethanol reversible transport via proton symport, periplasmatic, no gene assigned.
- Ezetimibe Glucuronide [extracellular space] <-> Ezetimibe Glucuronide [periplasm]. Ezetimibe Glucuronide diffusion extracellular to periplasm, no gene assigned.
- Ezetimibe Glucuronide [periplasm] + H+ [periplasm] -> Ezetimibe Glucuronide [cytosol] + H+ [cytosol]. Glucuronate transport in via proton symport Ezetimibe Glucuronide, periplasmatic, no gene assigned.
- Ezetimibe [cytosol] -> Ezetimibe [periplasm]. beta-glucuronidase reaction product export Ezetimibe, periplasmatic, no gene assigned.
- Ezetimibe [extracellular space] <-> Ezetimibe [periplasm]. Ezetimibe diffusion extracellular to periplasm, no gene assigned.
- formaldehyde [extracellular space] <-> formaldehyde [periplasm]. formaldehyde diffusion extracellular to periplasm, no gene assigned.
- formaldehyde [periplasm] <-> formaldehyde [cytosol]. Free Diffusion, periplasmatic, no gene assigned.
- 5-Fluorocytosine [extracellular space] <-> 5-Fluorocytosine [periplasm]. 5-Fluorocytosine diffusion extracellular to periplasm, no gene assigned.
- 5-Fluorocytosine [periplasm] <-> 5-Fluorocytosine [cytosol]. 5-fluorocytosine transport via Faciliated Diffusion, periplasmatic, no gene assigned.
- Fe2+ [extracellular space] <-> Fe2+ [periplasm]. Fe2+ diffusion extracellular to periplasm, no gene assigned.
- ATP [cytosol] + Fe2+ [periplasm] + H2O [cytosol] -> ADP [cytosol] + Fe2+ [cytosol] + H+ [cytosol] + phosphate [cytosol]. iron (II) transport via ABC system, periplasmatic, no gene assigned.
- Fe3+ [extracellular space] <-> Fe3+ [periplasm]. Fe3+ diffusion extracellular to periplasm, no gene assigned.
- ATP [cytosol] + Fe3+ [periplasm] + H2O [cytosol] -> ADP [cytosol] + Fe3+ [cytosol] + H+ [cytosol] + phosphate [cytosol]. iron (III) transport via ABC system, periplasmatic (EC 3.6.3.30), no gene assigned.
- Fe3+ [periplasm] -> Fe3+ [cytosol]. iron III transport, periplasmatic, no gene assigned.
- Ferrichrome [extracellular space] <-> Ferrichrome [periplasm]. Ferrichrome diffusion extracellular to periplasm, no gene assigned.
- ATP [cytosol] + Ferrichrome [periplasm] + H2O [cytosol] -> ADP [cytosol] + Ferrichrome [cytosol] + H+ [cytosol] + phosphate [cytosol]. Ferrichrome transport via ABC module, periplasmatic (EC 3.6.3.34), no gene assigned.
- Folate [cytosol] -> Folate [periplasm]. Folate secretion, periplasmatic, no gene assigned.
- Folate [extracellular space] <-> Folate [periplasm]. Folate diffusion extracellular to periplasm, no gene assigned.
- Formate [extracellular space] <-> Formate [periplasm]. Formate diffusion extracellular to periplasm, no gene assigned.
- Formate [periplasm] + H+ [periplasm] <-> Formate [cytosol] + H+ [cytosol]. formate transport in via proton symport, periplasmatic, no gene assigned.
- D-Fructuronate [extracellular space] <-> D-Fructuronate [periplasm]. D-Fructuronate diffusion extracellular to periplasm, no gene assigned.
- D-Fructuronate [periplasm] + H+ [periplasm] <-> D-Fructuronate [cytosol] + H+ [cytosol]. D-fructuronate transport via proton symport, reversible, periplasmatic, no gene assigned.
- D-Fructose [extracellular space] <-> D-Fructose [periplasm]. D-Fructose diffusion extracellular to periplasm, no gene assigned.
- D-Fructose [periplasm] + Phosphoenolpyruvate [cytosol] -> D-Fructose 1-phosphate [cytosol] + Pyruvate [cytosol]. D-fructose transport via PEP:Pyr PTS, periplasmatic, no gene assigned.
- L-Fucose 1-phosphate [extracellular space] <-> L-Fucose 1-phosphate [periplasm]. L-Fucose 1-phosphate diffusion extracellular to periplasm, no gene assigned.
- L-Fucose 1-phosphate [periplasm] + 2 phosphate [cytosol] <-> L-Fucose 1-phosphate [cytosol] + 2 phosphate [periplasm]. Fucose 1-phosphate transport via phosphate antiport, periplasmatic, no gene assigned.
- Fumarate [extracellular space] <-> Fumarate [periplasm]. Fumarate diffusion extracellular to periplasm, no gene assigned.
- Fumarate [periplasm] + 2 H+ [periplasm] -> Fumarate [cytosol] + 2 H+ [cytosol]. Fumarate transport via proton symport (2 H), periplasmatic, no gene assigned.
- Fumarate [cytosol] <-> Fumarate [periplasm]. Fumarate transport via diffusion, periplasmatic, no gene assigned.
- Fumarate [periplasm] + H+ [periplasm] -> Fumarate [cytosol] + H+ [cytosol]. fumarate irreversible transport via symport, periplasmatic, no gene assigned.
- fluvstatin-glucuronide [extracellular space] <-> fluvstatin-glucuronide [periplasm]. fluvstatin-glucuronide diffusion extracellular to periplasm, no gene assigned.
- fluvstatin-glucuronide [periplasm] + H+ [periplasm] -> fluvstatin-glucuronide [cytosol] + H+ [cytosol]. Glucuronate transport in via proton symport fluvstatin-glucuronide, periplasmatic, no gene assigned.
- des-isopropyl-dihydro-fluvastatin-tetranor-glucuronide [extracellular space] <-> des-isopropyl-dihydro-fluvastatin-tetranor-glucuronide [periplasm]. des-isopropyl-dihydro-fluvastatin-tetranor-glucuronide diffusion extracellular to periplasm, no gene assigned.
- des-isopropyl-dihydro-fluvastatin-tetranor-glucuronide [periplasm] + H+ [periplasm] -> des-isopropyl-dihydro-fluvastatin-tetranor-glucuronide [cytosol] + H+ [cytosol]. Glucuronate transport in via proton symport des-isopropyl-dihydro-fluvastatin-tetranor-glucuronide, periplasmatic, no gene assigned.
- des-isopropyl-dihydro-fluvastatin-tetranor [cytosol] -> des-isopropyl-dihydro-fluvastatin-tetranor [periplasm]. beta-glucuronidase reaction product export des-isopropyl-dihydro-fluvastatin-tetranor, periplasmatic, no gene assigned.
- des-isopropyl-dihydro-fluvastatin-tetranor [extracellular space] <-> des-isopropyl-dihydro-fluvastatin-tetranor [periplasm]. des-isopropyl-dihydro-fluvastatin-tetranor diffusion extracellular to periplasm, no gene assigned.
- fluvastatin [cytosol] -> fluvastatin [periplasm]. beta-glucuronidase reaction product export fluvastatin, periplasmatic, no gene assigned.
- fluvastatin [extracellular space] <-> fluvastatin [periplasm]. fluvastatin diffusion extracellular to periplasm, no gene assigned.
- D-Glucose 6-phosphate [extracellular space] <-> D-Glucose 6-phosphate [periplasm]. D-Glucose 6-phosphate diffusion extracellular to periplasm, no gene assigned.
- D-Glucose 6-phosphate [periplasm] + 2 phosphate [cytosol] -> D-Glucose 6-phosphate [cytosol] + 2 phosphate [periplasm]. Glucose-6-phosphate transport via phosphate antiport, periplasmatic, no gene assigned.
- D-Galactonate [extracellular space] <-> D-Galactonate [periplasm]. D-Galactonate diffusion extracellular to periplasm, no gene assigned.
- D-Galactonate [periplasm] + H+ [periplasm] <-> D-Galactonate [cytosol] + H+ [cytosol]. D-galactonate transport via proton symport, reversible, periplasmatic, no gene assigned.
- D-Galactarate [extracellular space] <-> D-Galactarate [periplasm]. D-Galactarate diffusion extracellular to periplasm, no gene assigned.
- D-Galactarate [periplasm] + H+ [periplasm] <-> D-Galactarate [cytosol] + H+ [cytosol]. galactarate transport in via proton symport, periplasmatic, no gene assigned.
- galactitol [extracellular space] <-> galactitol [periplasm]. galactitol diffusion extracellular to periplasm, no gene assigned.
- galactitol [periplasm] + Phosphoenolpyruvate [cytosol] -> Galactitol 1-phosphate [cytosol] + Pyruvate [cytosol]. Galactitol transport via PEP:Pyr PTS, periplasmatic, no gene assigned.
- D-Galacturonate [cytosol] + H+ [cytosol] <-> D-Galacturonate [periplasm] + H+ [periplasm]. galacturonate transport in via proton symport, periplasmatic, no gene assigned.
- D-Galacturonate [extracellular space] <-> D-Galacturonate [periplasm]. D-Galacturonate diffusion extracellular to periplasm, no gene assigned.
- D-Galactose [extracellular space] <-> D-Galactose [periplasm]. D-Galactose diffusion extracellular to periplasm, no gene assigned.
- ATP [cytosol] + D-Galactose [periplasm] + H2O [cytosol] -> ADP [cytosol] + D-Galactose [cytosol] + H+ [cytosol] + phosphate [cytosol]. D-galactose transport via ABC system, periplasmatic (EC 3.6.3.17), no gene assigned.
- D-Galactose [periplasm] <-> D-Galactose [cytosol]. Galactose Transport (Uniport), periplasmatic, no gene assigned.
- D-Galactose [periplasm] + 2 H+ [periplasm] -> D-Galactose [cytosol] + 2 H+ [cytosol]. D-Galactose Transport via Proton Symport, periplasmatic, no gene assigned.
- D-Glucosamine [extracellular space] <-> D-Glucosamine [periplasm]. D-Glucosamine diffusion extracellular to periplasm, no gene assigned.
- D-Glucosamine [periplasm] + Phosphoenolpyruvate [cytosol] -> D-Glucosamine 6-phosphate [cytosol] + Pyruvate [cytosol]. D-glucosamine transport via PEP:Pyr PTS, periplasmatic, no gene assigned.
- gamma-butyrobetaine [cytosol] -> gamma-butyrobetaine [periplasm]. gamma-butyrobetaine transport, periplasmatic, no gene assigned.
- glycocholate [extracellular space] <-> glycocholate [periplasm]. Glycocholate diffusion extracellular to periplasm, no gene assigned.
- glucuronide-conjugate of 3-methoxy-acetaminophen [extracellular space] <-> glucuronide-conjugate of 3-methoxy-acetaminophen [periplasm]. glucuronide-conjugate of 3-methoxy-acetaminophen diffusion extracellular to periplasm, no gene assigned.
- glucuronide-conjugate of 3-methoxy-acetaminophen [periplasm] + H+ [periplasm] -> glucuronide-conjugate of 3-methoxy-acetaminophen [cytosol] + H+ [cytosol]. Glucuronate transport in via proton symport glucuronide-conjugate of 3-methoxy-acetaminophen, periplasmatic, no gene assigned.
- D-gluconate [extracellular space] <-> D-gluconate [periplasm]. D-gluconate diffusion extracellular to periplasm, no gene assigned.
- D-gluconate [periplasm] + H+ [periplasm] <-> D-gluconate [cytosol] + H+ [cytosol]. D-gluconate transport via proton symport, reversible, periplasmatic, no gene assigned.
- D-glucarate(2-) [extracellular space] <-> D-glucarate(2-) [periplasm]. D-glucarate(2-) diffusion extracellular to periplasm, no gene assigned.
- D-glucarate(2-) [periplasm] + H+ [periplasm] <-> D-glucarate(2-) [cytosol] + H+ [cytosol]. glucarate transport in via proton symport, periplasmatic, no gene assigned.
- D-glucuronate [extracellular space] <-> D-glucuronate [periplasm]. D-glucuronate diffusion extracellular to periplasm, no gene assigned.
- D-glucuronate [periplasm] + H+ [periplasm] <-> D-glucuronate [cytosol] + H+ [cytosol]. glucuronate transport in via proton symport, periplasmatic, no gene assigned.
- D-glucose [extracellular space] <-> D-glucose [periplasm]. D-glucose diffusion extracellular to periplasm, no gene assigned.
- ATP [cytosol] + D-glucose [periplasm] + H2O [cytosol] -> ADP [cytosol] + D-glucose [cytosol] + H+ [cytosol] + phosphate [cytosol]. D-glucose transport via ABC system, periplasmatic (EC 3.6.3.17), no gene assigned.
- D-glucose [periplasm] + Phosphoenolpyruvate [cytosol] -> D-Glucose 6-phosphate [cytosol] + Pyruvate [cytosol]. D-glucose transport via PEP:Pyr PTS, periplasmatic, no gene assigned.
- L-glutamine [extracellular space] <-> L-glutamine [periplasm]. L-glutamine diffusion extracellular to periplasm, no gene assigned.
- ATP [cytosol] + L-glutamine [periplasm] + H2O [cytosol] -> ADP [cytosol] + L-glutamine [cytosol] + H+ [cytosol] + phosphate [cytosol]. L-glutamine transport via ABC system, periplasmatic (EC 3.6.3.21), no gene assigned.
- L-glutamine [periplasm] + H+ [periplasm] <-> L-glutamine [cytosol] + H+ [cytosol]. L-glutamine reversible transport via proton symport, periplasmatic, no gene assigned.
- Galantamine Glucuronide [extracellular space] <-> Galantamine Glucuronide [periplasm]. Galantamine Glucuronide diffusion extracellular to periplasm, no gene assigned.
- Galantamine Glucuronide [periplasm] + H+ [periplasm] -> Galantamine Glucuronide [cytosol] + H+ [cytosol]. Glucuronate transport in via proton symport Galantamine Glucuronide, periplasmatic, no gene assigned.
- Galantamine [cytosol] -> Galantamine [periplasm]. beta-glucuronidase reaction product export Galantamine, periplasmatic, no gene assigned.
- Galantamine [extracellular space] <-> Galantamine [periplasm]. Galantamine diffusion extracellular to periplasm, no gene assigned.
- L-glutamate [extracellular space] <-> L-glutamate [periplasm]. L-glutamate diffusion extracellular to periplasm, no gene assigned.
- ATP [cytosol] + L-glutamate [periplasm] + H2O [cytosol] -> ADP [cytosol] + L-glutamate [cytosol] + H+ [cytosol] + phosphate [cytosol]. L-glutamate transport via ABC system, periplasmatic (EC 3.6.3.21), no gene assigned.
- L-glutamate [periplasm] + H+ [periplasm] -> L-glutamate [cytosol] + H+ [cytosol]. L-glutamate transport in via proton symport, periplasmatic, no gene assigned.
- L-glutamate [periplasm] + Sodium [periplasm] -> L-glutamate [cytosol] + Sodium [cytosol]. Major Facilitator (Mfs) Tcdb:2.A.18.6.3, periplasmatic, no gene assigned.